# De Novo Triacylglycerol Biosynthesis TG(i-19:0/a-21:0/20:0) (SMP0147394)

Organism: Mus musculus
Category: Metabolite Pathway / Metabolic

## Description
A triglyceride (TG, triacylglycerol, TAG, or triacylglyceride) is an ester derived from glycerol and three fatty acids. Triglycerides are the main constituents of body fat in humans and other animals, as well as vegetable fat. They are also present in the blood to enable the bidirectional transference of adipose fat and blood glucose from the liver, and are a major component of human skin oils. (Wikipedia) De novo biosynthesis of triglycerides is also known as the phosphatidic acid pathway, and it is mainly associated with the liver and adipose tissue. All membrane-localized enzymes are coloured dark green in the image. First, dihydroxyacetone phosphate (or glycerone phosphate) from glycolysis is used by the cytosolic enzyme glycerol-3-phosphate dehydrogenase [NAD(+)] to synthesize sn-glycerol 3-phosphate. Second, the mitochondrial outer membrane enzyme glycerol-3-phosphate acyltransferase esterifies an acyl-group to the sn-1 position of sn-glycerol 3-phosphate to form 1-acyl-sn-glycerol 3-phosphate (lysophosphatidic acid or LPA). The next three steps are localized to the endoplasmic reticulum membrane. The enzyme 1-acyl-sn-glycerol-3-phosphate acyltransferase converts LPA into phosphatidic acid (1,2-diacyl-sn-glycerol 3-phosphate) by esterifying an acyl-group to the sn-2 position of the glycerol backbone. Next, magnesium-dependent phosphatidate phosphatase catalyzes the conversion of phosphatidic acid into diacylglycerol. Last, the enzyme diacylglycerol O-acyltransferase synthesizes triacylglycerol from diacylglycerol and a fatty acyl-CoA.

## Reactions among these elements
1. Dihydroxyacetone phosphate + NADH => Glycerol 3-phosphate + NAD; enzyme: Glycerol-3-phosphate dehydrogenase [NAD(+)], cytoplasmic (Gpd1)
2. Isononadecanoyl-CoA + Glycerol 3-phosphate => Coenzyme A + LysoPA(i-19:0/0:0); enzyme: Glycerol-3-phosphate acyltransferase (Gpam), glycerol-3-phosphate acyltransferase
3. LysoPA(i-19:0/0:0) + Anteisoheneicosanoyl-CoA => Coenzyme A + PA(i-19:0/a-21:0); enzyme: 1-Acyl-sn-glycerol-3-phosphate acyltransferase
4. PA(i-19:0/a-21:0) + Water => DG(i-19:0/a-21:0/0:0) + Phosphate; enzyme: Phosphatidate phosphatase
5. DG(i-19:0/a-21:0/0:0) + Eicosanoyl-CoA => TG(i-19:0/a-21:0/20:0) + Coenzyme A; enzyme: Diacylglycerol O-acyltransferase

## Proteins
Glycerol-3-phosphate dehydrogenase [NAD(+)], cytoplasmic (Gpd1, P13707)

## Metabolites
Anteisoheneicosanoyl-CoA; Coenzyme A; DG(i-19:0/a-21:0/0:0); Dihydroxyacetone phosphate; Eicosanoyl-CoA; Glycerol 3-phosphate; Hydrogen Ion; Isononadecanoyl-CoA; LysoPA(i-19:0/0:0); NAD; NADH; PA(i-19:0/a-21:0); Phosphate; TG(i-19:0/a-21:0/20:0); Water

## References
PMID 3027100, PMID 3755721, PMID 3015943, PMID 1721057, PMID 16682971, PMID 16141072, PMID 9299423, PMID 14656967, PMID 15367102, PMID 11792863, PMID 11138012, PMID 9789033